# Chloroalkane and chloroalkene degradation - Streptococcus agalactiae NGBS061
KEGG pathway sage00625
Organism: Streptococcus agalactiae NGBS061 (Prokaryotes > Bacteria > Bacilli > Streptococcus)
Derived from the reference map by orthology, which does not show that the pathway is active here.
Class: Metabolism > Xenobiotics biodegradation and metabolism

[Reactions]
- trans-3-Chloro-2-propene-1-ol => trans-3-Chloroallyl aldehyde. trans-3-Chloro-2-propene-1-ol + NAD+ <=> trans-3-Chloroallyl aldehyde + NADH + H+ (R05233, EC 1.1.1.1). Catalysed by acetaldehyde dehydrogenase / alcohol dehydrogenase: EN72_00445; alcohol dehydrogenase, propanol-preferring: adhP (EN72_00450).
- cis-3-Chloro-2-propene-1-ol => cis-3-Chloroallyl aldehyde. cis-3-Chloro-2-propene-1-ol + NAD+ <=> cis-3-Chloroallyl aldehyde + NADH + H+ (R05234, EC 1.1.1.1). Catalysed by acetaldehyde dehydrogenase / alcohol dehydrogenase: EN72_00445; alcohol dehydrogenase, propanol-preferring: adhP.
